ARA (lmarmiesse/TIMViz): UDP-D-glucuronate biosynthesis (from -i-myo-/i--inositol)
Organism: Arabidopsis thaliana
3 reactions and 8 genes.

1. MYO-INOSITOL-OXYGENASE-RXN, EC 1.13.99.1
   oxygen + myo-inositol → H+ + D-glucuronate + H2O  (cytosol)
   Genes: MIOX5 [AT5G56640] or GQT-1164 or GQT-847 or MIOX2 [AT2G19800] or MIOX1 [AT1G14520] or MIOX4 [AT4G26260]

2. GLUCURONOKINASE-RXN, EC 2.7.1.43
   D-glucuronate + ATP → H+ + α-D-glucuronate 1-phosphate + ADP  (cytosol)
   Genes: GLCAK [AT3G01640]

3. 2.7.7.44-RXN
   H+ + α-D-glucuronate 1-phosphate + UTP → UDP-D-glucuronate + diphosphate  (cytosol)
   Genes: USP [AT5G52560]

Genes: GLCAK, USP, MIOX5, GQT-1164, GQT-847, MIOX2, MIOX1, MIOX4